phospholipases in Brevundimonas naejangsanensis
Subsystem of Brevundimonas-naejangsanensis (paromita98/RECONSTRUCTION-OF-GENOME-SCALE-METABOLIC-MODEL), a genome-scale metabolic model of Brevundimonas naejangsanensis. It holds 3 reactions and 3 genes.

reaction | equation | compartment | EC | gene rule | PMID
Phosphatidylcholine phosphatidohydrolase | H2O + Lecithin ⇌ Choline + 1,2-diacyl-sn-glycerol 3-phosphate | cytosol | 3.1.4.4 | NZ_CP032707_1_1324896_1326332 or NZ_CP032707_1_2018150_2016702 or NZ_CP032707_1_2521440_2522924 | -
Phosphatidylethanolamine phosphatidohydrolase | H2O + H+ + Phosphatidylethanolamine → Aminoethanol + 1,2-diacyl-sn-glycerol 3-phosphate | cytosol | 3.1.4.4 | NZ_CP032707_1_1324896_1326332 or NZ_CP032707_1_2018150_2016702 or NZ_CP032707_1_2521440_2522924 | -
rxn07262 | H2O + H+ + Plasmenylethanolamine → Aminoethanol + 2-Acyl-1-(1-alkenyl)-sn-glycero-3-phosphate | cytosol | 3.1.4.4 | NZ_CP032707_1_1324896_1326332 or NZ_CP032707_1_2018150_2016702 or NZ_CP032707_1_2521440_2522924 | -